Fatty acid oxidation in Yersinia enterocolitica IP 10393
Subsystem of AGORA2 Yersinia enterocolitica IP 10393, a genome-scale metabolic model of Yersinia enterocolitica IP 10393, version 2.01. It holds 18 reactions and 18 genes.

1. acetyl-CoA C-acyltransferase (butanoyl-CoA) (r), EC 2.3.1.16
   Acetyl-CoA + Butanoyl-CoA <-> 3-Oxohexanoyl-CoA + CoA  (cytosol)
   Genes: (D322_RS15790 or D322_RS14385) or (D322_RS15790 or D322_RS14385)

2. acetyl-CoA C-acyltransferase (hexanoyl-CoA) (r), EC 2.3.1.16
   Acetyl-CoA + Hexanoyl-CoA (n-C6:0CoA) <-> 3-Oxooctanoyl-CoA + CoA  (cytosol)
   Genes: D322_RS15790 or D322_RS14385

3. acetyl-CoA C-acyltransferase (octanoyl-CoA) (r), EC 2.3.1.16
   Acetyl-CoA + Octanoyl-CoA (n-C8:0CoA) <-> 3-Oxodecanoyl-CoA + CoA  (cytosol)
   Genes: D322_RS15790 or D322_RS14385

4. acetyl-CoA C-acyltransferase (decanoyl-CoA) (r), EC 2.3.1.16
   Acetyl-CoA + Decanoyl-CoA (n-C10:0CoA) <-> 3-Oxododecanoyl-CoA + CoA  (cytosol)
   Genes: D322_RS14385 or D322_RS15790

5. acetyl-CoA C-acyltransferase (dodecanoyl-CoA) (r), EC 2.3.1.16
   Acetyl-CoA + Dodecanoyl-CoA (n-C12:0CoA) <-> 3-Oxotetradecanoyl-CoA + CoA  (cytosol)
   Genes: D322_RS14385 or D322_RS15790

6. acetyl-CoA C-acyltransferase (tetradecanoyl-CoA) (r), EC 2.3.1.16
   Acetyl-CoA + Tetradecanoyl-CoA (n-C14:0CoA) <-> 3-oxopalmitoyl-CoA(4-) + CoA  (cytosol)
   Genes: D322_RS15790 or D322_RS14385

7. O-Acylcarnitine acylhydrolase
   H2O + O-Acylcarnitine <-> R total + L-Carnitine + H+  (cytosol)
   Genes: D322_RS07380 or WP_005179695.1 or WP_005162536.1

8. Acylcoa Hydrolase, Cis, Cis-11, 14-Eicosadienoyl Coenzyme A
   cis,cis-11,14-eicosadienoyl-CoA + H2O -> CoA + Cis,Cis-11,14-Eicosadienoic Acid + H+  (cytosol)
   Genes: D322_RS07790 or WP_005162254.1

9. (13Z,16Z)-Docosadi-13,16-enoyl-CoA hydrolase
   (13Z,16Z)-Docosadi-13,16-enoyl-CoA + H2O <-> CoA + 13,16-Docosadienoic acid + 2 H+  (cytosol)
   Genes: D322_RS07790 or WP_005162254.1

10. fatty-acyl-ACP hydrolase, EC 3.1.2.21
   H2O + Octanoyl-ACP (n-C8:0ACP) -> acyl carrier protein + H+ + octanoate (n-C8:0)  (cytosol)
   Genes: WP_005162254.1 or D322_RS07790

11. Acetyl Coenzyme A Acp Transacylase, EC 2.3.1.38
   acyl carrier protein + Acetyl-CoA <-> Acetyl-ACP + CoA  (cytosol)
   Genes: ((D322_RS09015 or D322_RS03595 or D322_RS17145) and D322_RS08995) or WP_005160133.1

12. fatty-acyl-ACP hydrolase
   Decanoyl-ACP (n-C10:0ACP) + H2O <-> acyl carrier protein + caprate + H+  (cytosol)
   Genes: D322_RS07790 or WP_005162254.1

13. Malonyl Coenzyme A-Acp Transacylase, EC 2.3.1.85
   acyl carrier protein + Malonyl-CoA <-> CoA + Malonyl-[acyl-carrier protein]  (cytosol)
   Genes: D322_RS09000 or WP_005157943.1

14. (3S)-3-Hydroxyacyl-CoA:NAD+ oxidoreductase
   (S)-3-Hydroxyacyl-CoA + NAD+ <-> 3-Oxoacyl-CoA + H+ + NADH  (cytosol)
   Genes: D322_RS15795 or D322_RS14380

15. Palmitoyl Coenzyme A Hydrolase, EC 3.1.2.2
   clupanodonyl CoA + H2O -> clupanodonic acid + CoA + H+  (cytosol)
   Genes: D322_RS07790 or WP_005162254.1

16. Palmitoyl Coenzyme A Hydrolase, EC 3.1.2.2
   11Z,14Z,17Z-Eicosatrienoyl Coenzyme A + H2O -> 11,14,17-Eicosatrienoic acid + CoA + H+  (cytosol)
   Genes: D322_RS07790 or WP_005162254.1

17. Palmitoyl Coenzyme A Hydrolase, EC 3.1.2.2
   adrenyl coenzyme A + H2O -> adrenic acid + CoA + H+  (cytosol)
   Genes: WP_005162254.1 or D322_RS07790

18. Palmitoyl-CoA:retinol O-acyltransferase
   O2 + Palmitoyl-CoA (n-C16:0CoA) + All-trans-Retinol -> Retinyl Palmitate + CoA + H2O  (cytosol)
   Genes: WP_005159185.1 or D322_RS16050